One subsystem of azospira_genomic (mishakula-group/community_sampling), a genome-scale metabolic model of an organism or community that the file does not name: 6 reactions and 8 genes.
The model file names no subsystems; reactions are grouped by the subsystem or pathway that their identifiers have in BiGG, VMH, KEGG or MetaCyc, so a group may be only a fragment of its pathway.

1. glutathione gamma-glutamylaminopeptidase, EC 3.4.19.13
   H2O0 [oryzae_c] + GSH0 [oryzae_c] + 0.01 oryzae_GGTAe2_oryzae_c upper bound [fraction_reaction] -> L-Glutamate0 [oryzae_c] + Cys-Gly0 [oryzae_c]
   Genes: oryzae_NC_016616_1_417940_419514

2. L-Cysteine hydrogen-sulfide-lyase (deaminating; pyruvate-forming), EC 4.4.1.13, 4.4.1.6, 4.4.1.8
   H2O0 [oryzae_c] + L-Cysteine0 [oryzae_c] + 0.01 oryzae_CYSDS_oryzae_c upper bound [fraction_reaction] -> H+0 [oryzae_c] + Pyruvate0 [oryzae_c] + NH30 [oryzae_c] + H2S0 [oryzae_c]
   Genes: oryzae_NC_016616_1_2159403_2158144 or oryzae_NC_016616_1_2161936_2160773 or oryzae_NC_016616_1_2389795_2388530 or oryzae_NC_016616_1_3231349_3232611 or oryzae_NC_016616_1_3419943_3418756 or oryzae_NC_016616_1_435874_434825

3. L-Cystine L-Cysteine-lyase (deaminating), EC 4.4.1.13, 4.4.1.6, 4.4.1.8
   H2O0 [oryzae_c] + L-Cystine0 [oryzae_c] + 0.01 oryzae_CTINBL_oryzae_c upper bound [fraction_reaction] <-> Pyruvate0 [oryzae_c] + NH30 [oryzae_c] + Thiocysteine0 [oryzae_c] + 0.01 oryzae_CTINBL_oryzae_c lower bound [fraction_reaction]
   Genes: oryzae_NC_016616_1_2159403_2158144 or oryzae_NC_016616_1_2161936_2160773 or oryzae_NC_016616_1_2389795_2388530 or oryzae_NC_016616_1_3231349_3232611 or oryzae_NC_016616_1_3419943_3418756 or oryzae_NC_016616_1_435874_434825

4. Cystathionine L-homocysteine-lyase (deaminating), EC 4.4.1.13, 4.4.1.6, 4.4.1.8
   H2O0 [oryzae_c] + Cystathionine0 [oryzae_c] + 0.01 oryzae_rxn00950_oryzae_c0_oryzae_c upper bound [fraction_reaction] -> Pyruvate0 [oryzae_c] + NH30 [oryzae_c] + Homocysteine0 [oryzae_c]
   Genes: oryzae_NC_016616_1_2159403_2158144 or oryzae_NC_016616_1_2161936_2160773 or oryzae_NC_016616_1_2389792_2388530 or oryzae_NC_016616_1_3231349_3232611 or oryzae_NC_016616_1_3419943_3418756 or oryzae_NC_016616_1_435874_434825

5. Selenocystathionine L-homocysteine-lyase (deaminating), EC 4.4.1.13, 4.4.1.6, 4.4.1.8
   H2O0 [oryzae_c] + Selenocystathionine0 [oryzae_c] + 0.01 oryzae_SELCYSTL_oryzae_c upper bound [fraction_reaction] -> Pyruvate0 [oryzae_c] + NH30 [oryzae_c] + Selenohomocysteine0 [oryzae_c]
   Genes: oryzae_NC_016616_1_2159403_2158144 or oryzae_NC_016616_1_2161936_2160773 or oryzae_NC_016616_1_2389792_2388530 or oryzae_NC_016616_1_3231349_3232611 or oryzae_NC_016616_1_3419943_3418756 or oryzae_NC_016616_1_435874_434825

6. L-cystathionine L-homocysteine-lyase (deaminating; pyruvate-forming), EC 4.4.1.13, 4.4.1.6, 4.4.1.8
   H2O0 [oryzae_c] + L-Cystathionine0 [oryzae_c] + 0.01 oryzae_rxn15166_oryzae_c0_oryzae_c upper bound [fraction_reaction] -> Pyruvate0 [oryzae_c] + NH30 [oryzae_c] + Homocysteine0 [oryzae_c]
   Genes: oryzae_NC_016616_1_2159403_2158144 or oryzae_NC_016616_1_2161936_2160773 or oryzae_NC_016616_1_2389792_2388530 or oryzae_NC_016616_1_3231349_3232611 or oryzae_NC_016616_1_3419943_3418756 or oryzae_NC_016616_1_435874_434825

Subsystem: glutathione-mediated detoxification I